One subsystem of 568703.30 (emmamglass/ProbioticsAndWomensHealth), a genome-scale metabolic model of Lacticaseibacillus rhamnosus GG: 13 reactions and 7 genes.
The model file names no subsystems; reactions are grouped by the subsystem or pathway that their identifiers have in BiGG, VMH, KEGG or MetaCyc, so a group may be only a fragment of its pathway.
Identifiers like lis:LIL_20263 are KEGG genes, often of other species, which seem to stand in for this genome's matching genes.

1. (R)-Methylmalonyl-Coa Coa-Carbonylmutase, EC 5.4.99.2
   L-methylmalonyl-CoA <=> Succinyl-CoA  (cytosol)
   Genes: lis:LIL_20263

2. 3-Hydroxy-2-methylpropanoate:NAD+ oxidoreductase, EC 1.1.1.31, 1.1.1.35
   (2R)-3-hydroxy-2-methylpropanoate + NAD <=> NADH + H+ + (2S)-2-methyl-3-oxopropanoate  (cytosol)
   Genes: lrg:LRHM_0284 or pfr:PFREUD_19890

3. Methylmalonate-Semialdehyde Dehydrogenase (Acylating), EC 1.2.1.27
   (2S)-2-methyl-3-oxopropanoate + NAD + CoA <=> NADH + CO2 + Propionyl-CoA  (cytosol)
   Genes: lrh:LGG_00262

4. Valine Transaminase, EC 2.6.1.42, 2.6.1.6
   L-Valine + 2-Oxoglutarate <=> L-Glutamate + 3-Methyl-2-oxobutanoate  (cytosol)
   Genes: lrh:LGG_02028

5. Isoleucine Transaminase, EC 2.6.1.42
   L-Isoleucine + 2-Oxoglutarate <=> L-Glutamate + 3MOP  (cytosol)
   Genes: lrh:LGG_02028

6. BRANCHED-CHAINAMINOTRANSFERLEU-RXN, EC 2.6.1.42, 2.6.1.6, 2.6.1.67
   L-Leucine + 2-Oxoglutarate <=> L-Glutamate + 4MOP  (cytosol)
   Genes: lrh:LGG_02028

7. 3-methyl-2-oxobutanoate dehydrogenase, 4-Methyl-2-oxopentanoate transforming, EC 1.2.4.4
   4MOP + TPP + H+ <=> 3-Methyl-1-hydroxybutyl-TPP + CO2  (cytosol)
   Genes: stq:Spith_2022

8. 3-methyl-2-oxobutanoate dehydrogenase, 3-Methyl-2-oxopentanoate transforming, EC 1.2.4.4
   3MOP + TPP + H+ <=> 2-Methyl-1-hydroxybutyl-TPP + CO2  (cytosol)
   Genes: stq:Spith_2022

9. 3-methyl-2-oxobutanoate dehydrogenase, EC 1.2.4.4
   TPP + H+ + 3-Methyl-2-oxobutanoate <=> CO2 + 2-Methyl-1-hydroxypropyl-TPP  (cytosol)
   Genes: stq:Spith_2022

10. 3-methyl-2-oxobutanoate dehydrogenase, 2-Methyl-1-hydroxypropyl-ThPP transforming, EC 1.2.4.4
   2-Methyl-1-hydroxypropyl-TPP + Lipoamide <=> TPP + S-(2-Methylpropionyl)-dihydrolipoamide  (cytosol)
   Genes: stq:Spith_2022

11. (S)-3-Hydroxyisobutyryl-CoA hydro-lyase, EC 4.2.1.17
   Methacrylyl-CoA + H2O <=> (S)-3-Hydroxyisobutyryl-CoA  (cytosol)
   Genes: dex:HWD60_13890

12. Enoyl-Coa Hydratase, 3-Hydroxyisovaleryl-Coa Forming, EC 4.2.1.17
   Dimethylacryloyl-CoA + H2O <=> 3-Hydroxyisovaleryl-CoA  (cytosol)
   Genes: dex:HWD60_13890

13. Unsaturated Acyl-Coa Hydratase, EC 4.2.1.17
   2-methyl-3-hydroxy-butyryl-CoA <=> Tiglyl-CoA + H2O  (cytosol)
   Genes: dex:HWD60_13890

Subsystem: Valine, leucine and isoleucine degradation